Flavonoid, isoflavonoid, and polyphenol metabolism in Lactococcus garvieae I113
Subsystem of AGORA2 Lactococcus garvieae I113, a genome-scale metabolic model of Lactococcus garvieae I113, version 2.01. It holds 15 reactions and 12 genes.
Reactions are grouped by the subsystem they have in other AGORA2 strains.

- S-Adenosyl-L-methionine + zymosterol <=> S-Adenosyl-L-homocysteine + Fecosterol + proton in the cytoplasm. S-Adenosyl-L-methionine:zymosterol C-methyltransferase, encoded by C267_RS0109575 or WP_017370141.1.
- S-Adenosyl-L-methionine + Cycloartenol <=> 24-Methylenecycloartanol + S-Adenosyl-L-homocysteine + proton in the cytoplasm. S-Adenosyl-L-methionine: Cycloartenol Methyltransferase, encoded by C267_RS0109575 or WP_017370141.1.
- S-Adenosyl-L-methionine + Apigenin <=> Acacetin + S-Adenosyl-L-homocysteine + proton in the cytoplasm. S-Adenosyl-L-methionine:5,7,4-trihydroxyflavone 4-O-methyltransferase, encoded by WP_017369074.1 or C267_RS0103590.
- Deoxylimonate + Water <=> Deoxylimononic acid D-ring-lactone + proton in the cytoplasm. Deoxylimonate A-ring-lactonohydrolase, encoded by C267_RS0101995.
- Caffeoyl-CoA + Pelargonidin 3,5-di-beta-D-glucoside <=> Coenzyme A + proton + Pelargonidin 3-glucoside 5-caffeoylglucoside in the cytoplasm. hydroxycinnamoyl-CoA:anthocyanidin 3,5-diglucoside 5-O-glucoside-6-O-hydroxycinnamoyltransferase, encoded by C267_RS0103780.
- Caffeoyl-CoA + Delphinidin 3,5-diglucoside <=> Coenzyme A + Delphinidin 3-glucoside 5-caffoyl-glucoside + proton in the cytoplasm. hydroxycinnamoyl-CoA:anthocyanidin 3,5-diglucoside 5-O-glucoside-6-O-hydroxycinnamoyltransferase, encoded by C267_RS0103780.
- 4-coumaroyl-CoA(4-) + Pelargonidin 3,5-di-beta-D-glucoside <=> Pelargonidin 3-O-beta-D-glucoside 5-O-(6-coumaroyl-beta-D-glucoside) + Coenzyme A in the cytoplasm. hydroxycinnamoyl-CoA:anthocyanidin 3,5-diglucoside 5-O-glucoside-6-O-hydroxycinnamoyltransferase, encoded by C267_RS0103780.
- 4-coumaroyl-CoA(4-) + Delphinidin 3,5-diglucoside <=> Delphinidin 3-O-beta-D-glucoside 5-O-(6-coumaroyl-beta-D-glucoside) + Coenzyme A in the cytoplasm. hydroxycinnamoyl-CoA:anthocyanidin 3,5-diglucoside 5-O-glucoside-6-O-hydroxycinnamoyltransferase, encoded by C267_RS0103780.
- Caffeoyl-CoA + Cyanin <=> Cyanidin 3-glucoside 5-caffeoylglucoside + Coenzyme A + proton in the cytoplasm. hydroxycinnamoyl-CoA:anthocyanidin 3,5-diglucoside 5-O-glucoside-6-O-hydroxycinnamoyltransferase, encoded by C267_RS0103780.
- 4-coumaroyl-CoA(4-) + Cyanin <=> Cyanidin 3-O-beta-D-glucoside 5-O-(6-coumaroyl-beta-D-glucoside) + Coenzyme A in the cytoplasm. hydroxycinnamoyl-CoA:anthocyanidin 3,5-diglucoside 5-O-glucoside-6-O-hydroxycinnamoyltransferase, encoded by C267_RS0103780.
- 4-Methylumbelliferyl acetate + Water <=> Acetate + proton + Hymecromone in the cytoplasm. 4-Methylumbelliferyl-acetate acylhydrolase, encoded by WP_026063772.1.
- Nicotinamide adenine dinucleotide phosphate + Thiomorpholine 3-carboxylate <=> 3,4-Dehydrothiomorpholine-3-carboxylate + proton + Nicotinamide adenine dinucleotide phosphate - reduced in the cytoplasm. thiomorpholine-3-carboxylate:NADP+ 5,6-oxidoreductase, encoded by WP_017369471.1.
- Nicotinamide adenine dinucleotide + Thiomorpholine 3-carboxylate <=> 3,4-Dehydrothiomorpholine-3-carboxylate + proton + Nicotinamide adenine dinucleotide - reduced in the cytoplasm. thiomorpholine-3-carboxylate:NAD+ 5,6-oxidoreductase, encoded by WP_017369471.1.
- Violaxanthin <=> Neoxanthin in the cytoplasm. violaxanthin-neoxanthin isomerase (epoxide-opening), encoded by WP_017368861.1 or WP_017368893.1 or C267_RS0101975 or I6G86_RS00795.
- 9-cis-Neoxanthin <=> 9-cis-Violaxanthin in the cytoplasm. violaxanthin-neoxanthin isomerase (epoxide-opening), encoded by WP_017368861.1 or WP_017368893.1 or I6G86_RS00795 or C267_RS0101975.

Genes: C267_RS0109575, WP_017370141.1, C267_RS0101995, C267_RS0103780, WP_026063772.1, WP_017369074.1, C267_RS0103590, WP_017369471.1, WP_017368861.1, WP_017368893.1, C267_RS0101975, I6G86_RS00795